One subsystem of M11_S154.asm1 (Gibbons-Lab/2023_cdiff_venturelli), a genome-scale metabolic model of an organism or community that the file does not name: 13 reactions and 21 genes.
The model file names no subsystems; reactions are grouped by the subsystem or pathway that their identifiers have in BiGG, VMH, KEGG or MetaCyc, so a group may be only a fragment of its pathway.

- 4-aminobenzoate-glutamate [extracellular space] + H+ [extracellular space] → 4-aminobenzoate-glutamate [cytosol] + H+ [cytosol]. ABG4t2, encoded by M11_S154_k141_49_282 or M11_S154_k141_49_75.
- Calcium [cytosol] + Sodium [extracellular space] ⇌ Calcium [extracellular space] + Sodium [cytosol]. CAt6, encoded by M11_S154_k141_23_112. Rhea 29255, 29256; MetaNetX MNXR96460.
- Cellobiose [extracellular space] + H+ [extracellular space] → Cellobiose [cytosol] + H+ [cytosol]. CELBt2, encoded by M11_S154_k141_39_5.
- 2-Dehydro-3-deoxy-D-gluconate [extracellular space] + H+ [extracellular space] → 2-Dehydro-3-deoxy-D-gluconate [cytosol] + H+ [cytosol]. 2-dehydro-3-deoxy-D-gluconate transport via proton symport, reversible, encoded by M11_S154_k141_49_174 or M11_S154_k141_49_246. Rhea 29943, 29944; MetaNetX MNXR138207.
- Beta D-Galactose [extracellular space] + H+ [extracellular space] → Beta D-Galactose [cytosol] + H+ [cytosol]. GALt2_3, encoded by M11_S154_k141_39_5.
- Alpha D-glucose [extracellular space] + H+ [extracellular space] → Alpha D-glucose [cytosol] + H+ [cytosol]. GLCAt2, encoded by M11_S154_k141_39_5.
- Sodium [extracellular space] + Sulfite [extracellular space] → Sodium [cytosol] + Sulfite [cytosol]. HMR 3951, encoded by M11_S154_k141_131_155 or M11_S154_k141_23_74.
- H+ [extracellular space] + L-Malate [cytosol] → H+ [cytosol] + L-Malate [extracellular space]. MALt3r, encoded by M11_S154_k141_131_137 or M11_S154_k141_86_16.
- H+ [extracellular space] + Sodium [extracellular space] → H+ [cytosol] + Sodium [cytosol]. NAt6, encoded by M11_S154_k141_131_54 or M11_S154_k141_133_50 or M11_S154_k141_23_194 or M11_S154_k141_23_219 or M11_S154_k141_83_27 or M11_S154_k141_85_15.
- H+ [extracellular space] + D-Sorbitol [extracellular space] → H+ [cytosol] + D-Sorbitol [cytosol]. D sorbitol transport in via proton symport, encoded by M11_S154_k141_39_5. MetaNetX MNXR104291.
- Uracil [extracellular space] + Xanthine [extracellular space] → Uracil [cytosol] + Xanthine [cytosol]. XANt3, encoded by M11_S154_k141_131_157.
- L-Aspartate [extracellular space] + Sodium [extracellular space] → L-Aspartate [cytosol] + Sodium [cytosol]. Major Facilitator(MFS) TCDB:2.A.18.6.3, encoded by M11_S154_k141_131_86 or M11_S154_k141_39_13. MetaNetX MNXR96086.
- Sodium [extracellular space] + Phosphate [extracellular space] → Sodium [cytosol] + Phosphate [cytosol]. Major Facilitator(MFS) TCDB:2.A.1.14.6, encoded by M11_S154_k141_102_98 or M11_S154_k141_51_74. MetaNetX MNXR102849.

Subsystem: Secondary transporters